Pathway: Biosynthesis of nucleotide sugars - Campylobacter subantarcticus LMG 24377
KEGG pathway csf01250
Organism: Campylobacter subantarcticus LMG 24377 (Prokaryotes > Bacteria > Campylobacterota > Campylobacter)
Genes are placed on KEGG's reference pathway by orthology. The organism may not use every step.
Class: Pathway map

UDP-MurNAc biosynthesis, Fru-6P => UDP-MurNAc (module M00995, complete in this genome):
(1) D-Fructose 6-phosphate => D-Glucosamine 6-phosphate. L-Glutamine + D-Fructose 6-phosphate <=> L-Glutamate + D-Glucosamine 6-phosphate (R00768, EC 2.6.1.16). Catalysed by glutamine---fructose-6-phosphate transaminase (isomerizing): glmS (CSUB8523_0443).
(2) D-Glucosamine 6-phosphate => alpha-D-Glucosamine 1-phosphate. alpha-D-Glucosamine 1-phosphate <=> D-Glucosamine 6-phosphate (R02060, EC 5.4.2.10). Catalysed by phosphoglucosamine mutase: glmM (CSUB8523_1878).
(3) alpha-D-Glucosamine 1-phosphate => N-Acetyl-alpha-D-glucosamine 1-phosphate. Acetyl-CoA + alpha-D-Glucosamine 1-phosphate <=> CoA + N-Acetyl-alpha-D-glucosamine 1-phosphate (R05332, EC 2.3.1.157). Catalysed by bifunctional UDP-N-acetylglucosamine pyrophosphorylase / glucosamine-1-phosphate N-acetyltransferase: glmU (CSUB8523_1253).
(4) N-Acetyl-alpha-D-glucosamine 1-phosphate => UDP-N-acetyl-alpha-D-glucosamine. UTP + N-Acetyl-alpha-D-glucosamine 1-phosphate <=> Diphosphate + UDP-N-acetyl-alpha-D-glucosamine (R00416, EC 2.7.7.23). Catalysed by bifunctional UDP-N-acetylglucosamine pyrophosphorylase / glucosamine-1-phosphate N-acetyltransferase: glmU.
(5) UDP-N-acetyl-alpha-D-glucosamine => UDP-N-acetyl-3-(1-carboxyvinyl)-D-glucosamine. Phosphoenolpyruvate + UDP-N-acetyl-alpha-D-glucosamine <=> UDP-N-acetyl-3-(1-carboxyvinyl)-D-glucosamine + Orthophosphate (R00660, EC 2.5.1.7). Catalysed by UDP-N-acetylglucosamine 1-carboxyvinyltransferase: murA (CSUB8523_0872).
(6) UDP-N-acetyl-3-(1-carboxyvinyl)-D-glucosamine => UDP-N-acetylmuramate. UDP-N-acetylmuramate + NAD+ <=> UDP-N-acetyl-3-(1-carboxyvinyl)-D-glucosamine + NADH + H+ (R03191, EC 1.3.1.98). Catalysed by UDP-N-acetylmuramate dehydrogenase: murB (CSUB8523_0160). Alternatively: UDP-N-acetylmuramate + NADP+ <=> UDP-N-acetyl-3-(1-carboxyvinyl)-D-glucosamine + NADPH + H+ (R03192, EC 1.3.1.98). Catalysed by UDP-N-acetylmuramate dehydrogenase: murB.

CMP-Pse5Ac7Ac biosynthesis, UDP-GlcNAc => CMP-Pse5Ac7Ac (module M01007, complete in this genome):
(1) UDP-N-acetyl-alpha-D-glucosamine => UDP-2-acetamido-2,6-dideoxy-beta-L-arabino-hexos-4-ulose. UDP-N-acetyl-alpha-D-glucosamine <=> UDP-2-acetamido-2,6-dideoxy-beta-L-arabino-hexos-4-ulose + H2O (R09697, EC 4.2.1.115). Catalysed by UDP-N-acetylglucosamine 4,6-dehydratase: pseB (CSUB8523_1583).
(2) UDP-2-acetamido-2,6-dideoxy-beta-L-arabino-hexos-4-ulose => UDP-4-amino-4,6-dideoxy-N-acetyl-beta-L-altrosamine. UDP-4-amino-4,6-dideoxy-N-acetyl-beta-L-altrosamine + 2-Oxoglutarate <=> UDP-2-acetamido-2,6-dideoxy-beta-L-arabino-hexos-4-ulose + L-Glutamate (R09825, EC 2.6.1.92). Catalysed by UDP-4-amino-4,6-dideoxy-L-N-acetyl-beta-L-altrosamine transaminase: pseC (CSUB8523_1584).
(3) UDP-4-amino-4,6-dideoxy-N-acetyl-beta-L-altrosamine => UDP-2,4-bis(acetamido)-2,4,6-trideoxy-beta-L-altropyranose. UDP-4-amino-4,6-dideoxy-N-acetyl-beta-L-altrosamine + Acetyl-CoA <=> UDP-2,4-bis(acetamido)-2,4,6-trideoxy-beta-L-altropyranose + CoA (R09842, EC 2.3.1.202). Catalysed by UDP-4-amino-4,6-dideoxy-N-acetyl-beta-L-altrosamine N-acetyltransferase: pseH (CSUB8523_1600), CSUB8523_1603.
(4) UDP-2,4-bis(acetamido)-2,4,6-trideoxy-beta-L-altropyranose => 2,4-Bis(acetamido)-2,4,6-trideoxy-beta-L-altropyranose. UDP-2,4-bis(acetamido)-2,4,6-trideoxy-beta-L-altropyranose + H2O <=> 2,4-Bis(acetamido)-2,4,6-trideoxy-beta-L-altropyranose + UDP (R09834, EC 3.6.1.57). Catalysed by UDP-2,4-diacetamido-2,4,6-trideoxy-beta-L-altropyranose hydrolase: pseG (CSUB8523_1599).
(5) 2,4-Bis(acetamido)-2,4,6-trideoxy-beta-L-altropyranose => Pseudaminic acid. 2,4-Bis(acetamido)-2,4,6-trideoxy-beta-L-altropyranose + Phosphoenolpyruvate + H2O <=> Pseudaminic acid + Orthophosphate (R09841, EC 2.5.1.97). Catalysed by pseudaminic acid synthase: pseI (CSUB8523_0173).
(6) Pseudaminic acid => CMP-pseudaminic acid. Pseudaminic acid + CTP <=> CMP-pseudaminic acid + Diphosphate (R09843, EC 2.7.7.81). Catalysed by pseudaminic acid cytidylyltransferase: pseF (CSUB8523_1595).

ADP-LDmanHep biosynthesis, sedoheptulose-7P => ADP-LDmanHep (module M00064, complete in this genome):
(1) Sedoheptulose 7-phosphate <=> D-glycero-beta-D-manno-Heptose 7-phosphate (R05645, EC 5.3.1.28). Catalysed by D-sedoheptulose 7-phosphate isomerase: gmhA (CSUB8523_0499).
(2) D-glycero-beta-D-manno-Heptose 7-phosphate => D-glycero-beta-D-manno-Heptose 1,7-bisphosphate. ATP + D-glycero-beta-D-manno-Heptose 7-phosphate <=> ADP + D-glycero-beta-D-manno-Heptose 1,7-bisphosphate (R05646, EC 2.7.1.167). Catalysed by D-beta-D-heptose 7-phosphate kinase / D-beta-D-heptose 1-phosphate adenosyltransferase: waaE (CSUB8523_0498).
(3) D-glycero-beta-D-manno-Heptose 1,7-bisphosphate => D-glycero-beta-D-manno-Heptose 1-phosphate. D-glycero-beta-D-manno-Heptose 1,7-bisphosphate + H2O <=> D-glycero-beta-D-manno-Heptose 1-phosphate + Orthophosphate (R05647, EC 3.1.3.82). Catalysed by D-glycero-D-manno-heptose 1,7-bisphosphate phosphatase: gmhB (CSUB8523_0496).
(4) D-glycero-beta-D-manno-Heptose 1-phosphate => ADP-D-glycero-beta-D-manno-heptose. ATP + D-glycero-beta-D-manno-Heptose 1-phosphate <=> Diphosphate + ADP-D-glycero-beta-D-manno-heptose (R05644, EC 2.7.7.70). Catalysed by D-beta-D-heptose 7-phosphate kinase / D-beta-D-heptose 1-phosphate adenosyltransferase: waaE.
(5) ADP-D-glycero-beta-D-manno-heptose <=> ADP-L-glycero-beta-D-manno-heptose (R05176, EC 5.1.3.20). Catalysed by ADP-L-glycero-D-manno-heptose 6-epimerase: waaD (CSUB8523_0497).

CMP-KDO biosynthesis, ribulose-5P => CMP-KDO (module M00063, complete in this genome):
(1) D-Ribulose 5-phosphate => D-Arabinose 5-phosphate. D-Arabinose 5-phosphate <=> D-Ribulose 5-phosphate (R01530, EC 5.3.1.13). Catalysed by arabinose-5-phosphate isomerase: kpsF (CSUB8523_0308).
(2) D-Arabinose 5-phosphate => 3-Deoxy-D-manno-octulosonate 8-phosphate. 3-Deoxy-D-manno-octulosonate 8-phosphate + Orthophosphate <=> Phosphoenolpyruvate + D-Arabinose 5-phosphate + H2O (R03254, EC 2.5.1.55). Catalysed by 2-dehydro-3-deoxyphosphooctonate aldolase (KDO 8-P synthase): kdsA (CSUB8523_0562).
(3) 3-Deoxy-D-manno-octulosonate 8-phosphate => 3-Deoxy-D-manno-octulosonate. 3-Deoxy-D-manno-octulosonate 8-phosphate + H2O <=> 3-Deoxy-D-manno-octulosonate + Orthophosphate (R03350, EC 3.1.3.45). Catalysed by 3-deoxy-D-manno-octulosonate 8-phosphate phosphatase (KDO 8-P phosphatase): kdsC (CSUB8523_0784).
(4) 3-Deoxy-D-manno-octulosonate => CMP-3-deoxy-D-manno-octulosonate. CTP + 3-Deoxy-D-manno-octulosonate <=> Diphosphate + CMP-3-deoxy-D-manno-octulosonate (R03351, EC 2.7.7.38). Catalysed by 3-deoxy-manno-octulosonate cytidylyltransferase (CMP-KDO synthetase): kdsB (CSUB8523_1168).

UDP-BacNAc4NAc biosynthesis, UDP-GlcNAc => UDP-BacNAc4NAc (module M01010, complete in this genome):
(1) UDP-N-acetyl-alpha-D-glucosamine => UDP-2-acetamido-4-dehydro-2,6-dideoxyglucose. UDP-N-acetyl-alpha-D-glucosamine <=> UDP-2-acetamido-4-dehydro-2,6-dideoxyglucose + H2O (R10266, EC 4.2.1.135). Catalysed by UDP-N-acetylglucosamine 4,6-dehydratase: pglF (CSUB8523_1541).
(2) UDP-2-acetamido-4-dehydro-2,6-dideoxyglucose => UDP-2-acetamido-4-amino-2,4,6-trideoxy-alpha-D-glucose. UDP-2-acetamido-4-amino-2,4,6-trideoxy-alpha-D-glucose + 2-Oxoglutarate <=> UDP-2-acetamido-4-dehydro-2,6-dideoxyglucose + L-Glutamate (R04529, EC 2.6.1.34). Catalysed by UDP-N-acetylbacillosamine transaminase: pglE (CSUB8523_1540).
(3) UDP-2-acetamido-4-amino-2,4,6-trideoxy-alpha-D-glucose => UDP-N,N'-diacetylbacillosamine. UDP-2-acetamido-4-amino-2,4,6-trideoxy-alpha-D-glucose + Acetyl-CoA <=> UDP-N,N'-diacetylbacillosamine + CoA (R10099, EC 2.3.1.203). Catalysed by UDP-N-acetylbacillosamine N-acetyltransferase: pglD (CSUB8523_1539).

CMP-Leg5Ac7Ac biosynthesis, UDP-BacNAc4NAc => CMP-Leg5Ac7Ac (module M01011, complete in this genome):
(1) UDP-N,N'-diacetylbacillosamine => 2,4-Diacetamido-2,4,6-trideoxy-D-mannopyranose. UDP-N,N'-diacetylbacillosamine + H2O <=> UDP + 2,4-Diacetamido-2,4,6-trideoxy-D-mannopyranose (R10187, EC 3.2.1.184). Catalysed by GDP/UDP-N,N'-diacetylbacillosamine 2-epimerase (hydrolysing): legG (CSUB8523_1516).
(2) 2,4-Diacetamido-2,4,6-trideoxy-D-mannopyranose => N,N'-Diacetyllegionaminate. 2,4-Diacetamido-2,4,6-trideoxy-D-mannopyranose + Phosphoenolpyruvate + H2O <=> N,N'-Diacetyllegionaminate + Orthophosphate (R10304, EC 2.5.1.101). Catalysed by N,N'-diacetyllegionaminate synthase: legI (CSUB8523_1517).
(3) N,N'-Diacetyllegionaminate => CMP-N,N'-diacetyllegionaminate. CTP + N,N'-Diacetyllegionaminate <=> CMP-N,N'-diacetyllegionaminate + Diphosphate (R10182, EC 2.7.7.82). Catalysed by CMP-N,N'-diacetyllegionaminic acid synthase: legF (CSUB8523_1513).

UDP-Glc biosynthesis, Glc => UDP-Glc (module M00549, partly present):
(1) alpha-D-Glucose => alpha-D-Glucose 6-phosphate. Reaction R01786 or R02189. No gene is listed for this step.
(2) alpha-D-Glucose 6-phosphate => D-Glucose 1-phosphate. D-Glucose 1-phosphate <=> alpha-D-Glucose 6-phosphate (R00959, EC 5.4.2.2). Catalysed by phosphomannomutase / phosphoglucomutase: CSUB8523_0266.
(3) D-Glucose 1-phosphate => UDP-glucose. UTP + D-Glucose 1-phosphate <=> Diphosphate + UDP-glucose (R00289, EC 2.7.7.9). Catalysed by UTP--glucose-1-phosphate uridylyltransferase: galU (CSUB8523_0256).

GDP-DDmanHep biosynthesis, sedoheptulose-7P => GDP-DDmanHep (module M01028, partly present):
(1) Sedoheptulose 7-phosphate <=> D-glycero-alpha-D-manno-Heptose 7-phosphate (R09769, EC 5.3.1.28). Catalysed by D-sedoheptulose 7-phosphate isomerase: gmhA.
(2) D-glycero-alpha-D-manno-Heptose 7-phosphate => D-glycero-alpha-D-manno-Heptose 1,7-bisphosphate. Reaction R09770. No gene is listed for this step.
(3) D-glycero-alpha-D-manno-Heptose 1,7-bisphosphate => D-glycero-alpha-D-manno-Heptose 1-phosphate. D-glycero-alpha-D-manno-Heptose 1,7-bisphosphate + H2O <=> D-glycero-alpha-D-manno-Heptose 1-phosphate + Orthophosphate (R09771, EC 3.1.3.83). Catalysed by D-glycero-D-manno-heptose 1,7-bisphosphate phosphatase: gmhB.
(4) D-glycero-alpha-D-manno-Heptose 1-phosphate => GDP-D-glycero-alpha-D-manno-heptose. Reaction R09772. No gene is listed for this step.

Further reactions:
UDP-2-acetamido-2-deoxy-alpha-D-ribo-hex-3-uluronate => UDP-2-acetamido-3-amino-2,3-dideoxy-alpha-D-glucuronate. UDP-2-acetamido-2-deoxy-alpha-D-ribo-hex-3-uluronate + L-Glutamate <=> UDP-2-acetamido-3-amino-2,3-dideoxy-alpha-D-glucuronate + 2-Oxoglutarate (R10141, EC 2.6.1.98). Catalysed by UDP-2-acetamido-2-deoxy-ribo-hexuluronate aminotransferase: CSUB8523_1342.
D-Mannose 6-phosphate <=> D-Mannose 1-phosphate (R01818, EC 5.4.2.8). Catalysed by phosphomannomutase / phosphoglucomutase: CSUB8523_0266.
UDP-glucose <=> UDP-alpha-D-galactose (R00291, EC 5.1.3.2). Catalysed by UDP-glucose 4-epimerase: gne (CSUB8523_1532).
alpha-D-Glucose 6-phosphate <=> D-Fructose 6-phosphate (R13199, EC 5.3.1.9). Catalysed by glucose-6-phosphate isomerase: pgi (CSUB8523_0255).

Modules complete in this genome:
CMP-KDO biosynthesis, ribulose-5P => CMP-KDO (M00063)
ADP-LDmanHep biosynthesis, sedoheptulose-7P => ADP-LDmanHep (M00064)
UDP-GlcNAc biosynthesis, prokaryotes, Fru-6P => UDP-GlcNAc (M00909)
UDP-MurNAc biosynthesis, Fru-6P => UDP-MurNAc (M00995)
CMP-Pse5Ac7Ac biosynthesis, UDP-GlcNAc => CMP-Pse5Ac7Ac (M01007)
UDP-BacNAc4NAc biosynthesis, UDP-GlcNAc => UDP-BacNAc4NAc (M01010)
CMP-Leg5Ac7Ac biosynthesis, UDP-BacNAc4NAc => CMP-Leg5Ac7Ac (M01011)
